One subsystem of AGORA2 Enterococcus faecalis B653, a genome-scale metabolic model of Enterococcus faecalis B653, version 2.01: 11 reactions and 11 genes.

1. adenylsuccinate lyase, EC 4.3.2.2
   N6-(1,2-Dicarboxyethyl)-AMP <-> AMP + Fumarate  (cytosol)
   Genes: WOQ_RS11825
   Rhea 16856; KEGG R01083; MetaNetX MNXR95493

2. adenylosuccinate lyase, EC 4.3.2.2
   (S)-2-[5-Amino-1-(5-phospho-D-ribosyl)imidazole-4-carboxamido]succinate <-> 5-Amino-1-(5-Phospho-D-ribosyl)imidazole-4-carboxamide + Fumarate  (cytosol)
   Genes: WOQ_RS11825
   MetaNetX MNXR95494

3. Phosphoribosylaminoimidazolecarboxamide Formyltransferase, EC 2.1.2.3
   10-Formyltetrahydrofolate + 5-Amino-1-(5-Phospho-D-ribosyl)imidazole-4-carboxamide <-> 5-Formamido-1-(5-phospho-D-ribosyl)imidazole-4-carboxamide + 5,6,7,8-Tetrahydrofolate  (cytosol)
   Genes: 1169309.3.1429_12.peg
   Rhea 22195; KEGG R04560; MetaNetX MNXR95639

4. IMP Cyclohydrolase, EC 2.1.2.3, 3.5.4.10
   H2O + IMP <-> 5-Formamido-1-(5-phospho-D-ribosyl)imidazole-4-carboxamide  (cytosol)
   Genes: 1169309.3.1429_12.peg
   Rhea 18448; KEGG R01127; MetaNetX MNXR100783

5. Glutamine Phosphoribosyldiphosphate Amidotransferase, EC 2.4.2.14
   L-glutamine + H2O + 5-Phospho-alpha-D-ribose 1-diphosphate -> L-glutamate + Diphosphate + 5-Phospho-beta-D-ribosylamine  (cytosol)
   Genes: 1169309.3.1432.peg
   Rhea 14908; KEGG R01072; MetaNetX MNXR100287

6. phosphoribosylglycinamide synthetase, EC 6.3.4.13
   ATP + Glycine + 5-Phospho-beta-D-ribosylamine -> ADP + N1-(5-Phospho-D-ribosyl)glycinamide + H+ + phosphate  (cytosol)
   Genes: 1169309.3.1428.peg
   MetaNetX MNXR69784

7. phosphoribosylglycinamide formyltransferase, irreversible, EC 2.1.2.2
   10-Formyltetrahydrofolate + N1-(5-Phospho-D-ribosyl)glycinamide -> N2-Formyl-N1-(5-phospho-D-ribosyl)glycinamide + H+ + 5,6,7,8-Tetrahydrofolate  (cytosol)
   Genes: 1169309.3.1430_3.peg
   MetaNetX MNXR2551

8. Phosphoribosylformylglycinamidine Synthase, EC 6.3.5.3
   ATP + N2-Formyl-N1-(5-phospho-D-ribosyl)glycinamide + L-glutamine + H2O -> ADP + 2-(Formamido)-N1-(5-phospho-D-ribosyl)acetamidine + L-glutamate + H+ + phosphate  (cytosol)
   Genes: 1169309.3.1434_6.peg or 1169309.3.1435_7.peg
   MetaNetX MNXR103165

9. phosphoribosylaminoimidazole synthase, EC 6.3.3.1
   ATP + 2-(Formamido)-N1-(5-phospho-D-ribosyl)acetamidine -> ADP + 5-amino-1-(5-phospho-D-ribosyl)imidazole + 2 H+ + phosphate  (cytosol)
   Genes: 1169309.3.1431_8.peg
   MetaNetX MNXR103157

10. Phosphoribosylaminoimidazole carboxylase, EC 4.1.1.21
   5-amino-1-(5-phospho-D-ribosyl)imidazole + ATP + Bicarbonate -> 5-amino-1-(5-phospho-D-ribosyl)imidazole-4-carboxylate + ADP + H+ + phosphate  (cytosol)
   Genes: 1169309.3.1437_9.peg or 1169309.3.1711_9.peg
   MetaNetX MNXR79878

11. phosphoribosylaminoimidazolesuccinocarboxamide synthase, EC 6.3.2.6
   5-amino-1-(5-phospho-D-ribosyl)imidazole-4-carboxylate + L-aspartate + ATP -> (S)-2-[5-Amino-1-(5-phospho-D-ribosyl)imidazole-4-carboxamido]succinate + ADP + H+ + phosphate  (cytosol)
   Genes: 1169309.3.1436_10.peg
   MetaNetX MNXR103158

Subsystem: Purine synthesis